Path2Models BMID000000140286: Sulfur metabolism
Organism: Treponema brennaborense (strain DSM 12168 / CIP 105900 / DD5/3)
3 reactions and 7 genes.
The model assigns no subsystems; reactions are grouped by the KEGG pathway of their KEGG reaction, so a group may be only a fragment of its pathway. Arrows are two-way because the pipeline did not curate directions.

reaction | equation | compartment | EC | gene rule | PMID
MNXR30965_i: O3-acetyl-L-serine:hydrogen-sulfide 2-amino-2-carboxyethyltransferase | acetate + L-cysteine zwitterion <=> O-acetyl-L-serine zwitterion + hydrogen sulfide | intracellular | 2.5.1.47, 2.5.1.49, 2.5.1.65, 4.2.99.8 | Trebr_0504 or MetaCyc_GHVD_517_MONOMER or MetaCyc_GHVD_528_MONOMER or MetaCyc_GHVD_1078_MONOMER | -
MNXR4808_i: acetyl-CoA:L-serine O-acetyltransferase | CoA + O-acetyl-L-serine zwitterion <=> acetyl-CoA(4-) + L-serine | intracellular | 2.3.1.30 | Trebr_2309 or MetaCyc_GHVD_2366_MONOMER | -
MNXR3051_i: Succinyl-CoA:L-homoserine O-succinyltransferase | CoA + O-succinyl-L-homoserinate(1-) <=> L-homoserine zwitterion + succinyl-CoA(5-) | intracellular | 2.3.1.46 | Trebr_2110 | -